Pantothenate and CoA biosynthesis in Aggregatibacter aphrophilus (strain NJ8700)
Subsystem of Path2Models BMID000000140465, a genome-scale metabolic model of Aggregatibacter aphrophilus (strain NJ8700). It holds 16 reactions and 21 genes.
The model assigns no subsystems; reactions are grouped by the KEGG pathway of their KEGG reaction, so a group may be only a fragment of its pathway. Arrows are two-way because the pipeline did not curate directions.

1. pyruvate:pyruvate acetaldehydetransferase (decarboxylating) (MNXR392_i), EC 2.2.1.6, 4.1.3.18
   H(+) + 2 pyruvate <=> CO(2) + 2-acetyllactate  (intracellular)
   Genes: NT05HA_1730 or NT05HA_1731 or MetaCyc_GHVL_1690_MONOMER or MetaCyc_GHVL_1691_MONOMER

2. 2,3-Dihydroxy-3-methylbutanoate:NADP+ oxidoreductase (isomerizing) (MNXR3145_i), EC 1.1.1.86
   H(+) + 2-acetyllactate + NADPH <=> NADP(+) + 2,3-dihydroxy-3-methylbutanoate  (intracellular)
   Genes: NT05HA_2297 or MetaCyc_GHVL_2257_MONOMER

3. 2,3-Dihydroxy-3-methylbutanoate hydro-lyase (MNXR1535_i), EC 4.2.1.9
   2,3-dihydroxy-3-methylbutanoate <=> H2O + 3-methyl-2-oxobutanoate  (intracellular)
   Genes: NT05HA_1734 or MetaCyc_GHVL_1694_MONOMER

4. L-Valine:2-oxoglutarate aminotransferase (MNXR32586_i), EC 2.6.1.42, 2.6.1.6
   3-methyl-2-oxobutanoate + L-glutamate <=> L-valine zwitterion + 2-oxoglutarate  (intracellular)
   Genes: NT05HA_1108 or NT05HA_2365 or MetaCyc_GHVL_1076_MONOMER

5. N-[(R)-4'-Phosphopantothenoyl]-L-cysteine carboxy-lyase (MNXR4382_i), EC 4.1.1.36
   H(+) + N-[(R)-4-phosphonatopantothenoyl]-L-cysteinate <=> CO(2) + D-pantetheine 4'-phosphate  (intracellular)
   Genes: NT05HA_2245 or MetaCyc_GHVL_2206_MONOMER

6. ATP:pantothenate 4'-phosphotransferase (MNXR5843_i), EC 2.7.1.33, 2.7.1.34
   H(+) + D-pantetheine 4'-phosphate + ADP <=> pantetheine + ATP  (intracellular)
   Genes: NT05HA_2035

7. ATP:pantetheine-4'-phosphate adenylyltransferase (MNXR4514_i), EC 2.7.7.3
   H(+) + ATP + D-pantetheine 4'-phosphate <=> diphosphate(3-) + 3'-dephospho-CoA(2-)  (intracellular)
   Genes: NT05HA_2192 or MetaCyc_GHVL_2154_MONOMER

8. ATP:dephospho-CoA 3'-phosphotransferase (MNXR1772_i), EC 2.7.1.24
   H(+) + CoA + ADP <=> ATP + 3'-dephospho-CoA(2-)  (intracellular)
   Genes: NT05HA_1468 or MetaCyc_GHVL_1432_MONOMER

9. Dephospho-CoA nucleotidohydrolase (MNXR1773_i), EC 3.6.1.9
   H2O + 3'-dephospho-CoA(2-) <=> 2 H(+) + AMP + D-pantetheine 4'-phosphate  (intracellular)
   Genes: NT05HA_2192

10. [Acyl-carrier-protein] 4'-pantetheine-phosphohydrolase (MNXR35616_i), EC 3.1.4.14
   H2O + holo-[acyl-carrier protein] <=> apo-[acyl-carrier protein] + D-pantetheine 4'-phosphate  (intracellular)

11. CoA:apo-[acyl-carrier-protein] pantetheinephosphotransferase (MNXR35618_i), EC 2.7.8.-, 2.7.8.7
   CoA + apo-[acyl-carrier protein] <=> adenosine 3',5'-bisphosphate + holo-[acyl-carrier protein]  (intracellular)
   Genes: NT05HA_0138 or MetaCyc_GHVL_137_MONOMER

12. (R)-4'-Phosphopantothenate:L-cysteine ligase (MNXR4401_i), EC 6.3.2.5
   H(+) + diphosphate(3-) + AMP + N-[(R)-4-phosphonatopantothenoyl]-L-cysteinate <=> ATP + (R)-4'-phosphopantothenate + L-cysteine zwitterion  (intracellular)
   Genes: NT05HA_2245

13. (R)-4'-Phosphopantothenate:L-cysteine ligase (MNXR4400_i), EC 6.3.2.5
   (R)-4'-phosphopantothenate + L-cysteine zwitterion + CTP(3-) <=> H(+) + diphosphate(3-) + CMP + N-[(R)-4-phosphonatopantothenoyl]-L-cysteinate  (intracellular)
   Genes: NT05HA_2245 or MetaCyc_GHVL_2206_MONOMER

14. ATP:pantothenate 4'-phosphotransferase (MNXR15661_i), EC 2.7.1.33
   H(+) + N-[(R)-4-phosphonatopantothenoyl]-L-cysteinate + ADP <=> ATP + N-[(R)-pantothenoyl]-L-cysteinate  (intracellular)
   Genes: NT05HA_2035

15. (R)-4-phosphopantoate:beta-alanine ligase (AMP-forming) (MNXR9115_i), EC 6.3.2.36
   H(+) + diphosphate(3-) + AMP + (R)-4'-phosphopantothenate <=> beta-alanine zwitterion + (R)-4-phosphonatopantoate + ATP  (intracellular)
   Genes: MetaCyc_GHVL_2206_MONOMER

16. ATP:pantothenate 4'-phosphotransferase (MNXR4362_i), EC 2.7.1.33
   H(+) + (R)-4'-phosphopantothenate + ADP <=> ATP + (R)-pantothenate  (intracellular)
   Genes: NT05HA_2035 or MetaCyc_GHVL_1998_MONOMER

Genes: NT05HA_1108, NT05HA_2365, MetaCyc_GHVL_1076_MONOMER, NT05HA_1734, MetaCyc_GHVL_1694_MONOMER, NT05HA_1730, NT05HA_1731, MetaCyc_GHVL_1690_MONOMER, MetaCyc_GHVL_1691_MONOMER, NT05HA_1468, MetaCyc_GHVL_1432_MONOMER, NT05HA_2035, NT05HA_2245, MetaCyc_GHVL_2206_MONOMER, MetaCyc_GHVL_1998_MONOMER, NT05HA_2297, MetaCyc_GHVL_2257_MONOMER, NT05HA_2192, MetaCyc_GHVL_2154_MONOMER, NT05HA_0138, MetaCyc_GHVL_137_MONOMER